lane122s000519_bin.3.s (franciscozorrilla/soil_auxo): Transport, Outer Membrane
Organism: an organism or community that the file does not name
33 reactions and 9 genes.
The model file names no subsystems; reactions are grouped by the subsystem or pathway that their identifiers have in BiGG, VMH, KEGG or MetaCyc, so a group may be only a fragment of its pathway.

- 3-Methylbutanoic acid [extracellular space] <=> 3-Methylbutanoic acid [periplasm]. 3-methylbutanoic acid transport via diffusion (extracellular to periplasm), encoded by NODE_1_length_1116565_cov_55_245852_463. MetaNetX MNXR94918.
- 4-Hydroxybenzaldehyde [extracellular space] <=> 4-Hydroxybenzaldehyde [periplasm]. 4-hydroxybenzaldehyde transport via diffusion (extracellular to periplasm), encoded by NODE_1_length_1116565_cov_55_245852_463. MetaNetX MNXR95006.
- 5-Aminopentanoate [extracellular space] <=> 5-Aminopentanoate [periplasm]. D amino valeric acid transport via diffusion  extracellular to periplasm, no gene assigned.
- Butanol [extracellular space] <=> Butanol [periplasm]. Butanol transport via diffusion (extracellular to periplasm), encoded by NODE_1_length_1116565_cov_55_245852_463. MetaNetX MNXR96338.
- Benzoate [extracellular space] <=> Benzoate [periplasm]. Benzoate transport via diffusion (extracellular to periplasm), encoded by NODE_1_length_1116565_cov_55_245852_463. Rhea 32811, 32812; MetaNetX MNXR96370.
- Chloramphenicol [periplasm] + H+ [periplasm] => Chloramphenicol [extracellular space] + H+ [cytosol]. Chloramphenicol transport via TolC system, encoded by NODE_1_length_1116565_cov_55_245852_689 and NODE_2_length_1032879_cov_58_746783_255 and NODE_2_length_1032879_cov_58_746783_256. MetaNetX MNXR96809.
- Coprogen [extracellular space] + H+ [periplasm] => Coprogen [periplasm] + H+ [cytosol]. Coprogen transport via ton system (extracellular), encoded by NODE_7_length_249673_cov_62_554416_124 and NODE_7_length_249673_cov_62_554416_125. MetaNetX MNXR96875.
- Chromate [extracellular space] <=> Chromate [periplasm]. Cromate transport via diffusion (extracellular to periplasm), encoded by NODE_1_length_1116565_cov_55_245852_463. Rhea 32819, 32820; MetaNetX MNXR96914.
- Dodecanoate (n-C12:0) [extracellular space] => Dodecanoate (n-C12:0) [periplasm]. Fatty acid (dodecanoate) transport via facilitated irreversible diffusion (extracellular to periplasm), encoded by NODE_1_length_1116565_cov_55_245852_693. MetaNetX MNXR97211.
- Doxorubicin [periplasm] + H+ [periplasm] => Doxorubicin [extracellular space] + H+ [cytosol]. Doxorubicin transport via TolC system, encoded by NODE_1_length_1116565_cov_55_245852_689 and NODE_2_length_1032879_cov_58_746783_255 and NODE_2_length_1032879_cov_58_746783_256. MetaNetX MNXR97761.
- Fe(III)dicitrate [extracellular space] + H+ [periplasm] => Fe(III)dicitrate [periplasm] + H+ [cytosol]. Ferric-dicitrate transport via ton system (extracellular), encoded by NODE_7_length_249673_cov_62_554416_124 and NODE_7_length_249673_cov_62_554416_125. MetaNetX MNXR99509.
- Fe(III)hydroxamate [extracellular space] + H+ [periplasm] => Fe(III)hydroxamate [periplasm] + H+ [cytosol]. Fe(III)hydroxamine transport via ton system (extracellular), encoded by (NODE_7_length_249673_cov_62_554416_124 and NODE_7_length_249673_cov_62_554416_125) or (NODE_4_length_341324_cov_61_954277_156 and NODE_7_length_249673_cov_62_554416_124 and NODE_7_length_249673_cov_62_554416_125). MetaNetX MNXR99521.
- Fe-enterobactin [extracellular space] + H+ [periplasm] => Fe-enterobactin [periplasm] + H+ [cytosol]. Fe-enterobactin transport via ton system (extracellular), encoded by NODE_7_length_249673_cov_62_554416_124 and NODE_7_length_249673_cov_62_554416_125. MetaNetX MNXR99549.
- Generic ferrioxamine-Fe-III [extracellular space] + H+ [periplasm] => Generic ferrioxamine-Fe-III [periplasm] + H+ [cytosol]. Ferroxamine transport via ton system (extracellular), encoded by (NODE_7_length_249673_cov_62_554416_124 and NODE_7_length_249673_cov_62_554416_125) or (NODE_4_length_341324_cov_61_954277_156 and NODE_7_length_249673_cov_62_554416_124 and NODE_7_length_249673_cov_62_554416_125). MetaNetX MNXR143102.
- Fusidic acid [periplasm] + H+ [periplasm] => Fusidic acid [extracellular space] + H+ [cytosol]. Fusidic acid transport via TolC system, encoded by NODE_1_length_1116565_cov_55_245852_689 and NODE_2_length_1032879_cov_58_746783_255 and NODE_2_length_1032879_cov_58_746783_256. MetaNetX MNXR99718.
- Guanine [extracellular space] <=> Guanine [periplasm]. Guanine transport via diffusion (extracellular to periplasm), encoded by NODE_1_length_1116565_cov_55_245852_463. MetaNetX MNXR100465.
- Hexadecanoate (n-C16:0) [extracellular space] => Hexadecanoate (n-C16:0) [periplasm]. Hexadecanoate transport via facilitated irreversible diffusion (extracellular to periplasm), encoded by NODE_1_length_1116565_cov_55_245852_693. Rhea 45256, 45257; MetaNetX MNXR99101.
- Hexadecenoate (n-C16:1) [extracellular space] => Hexadecenoate (n-C16:1) [periplasm]. Hexadecenoate transport via facilitated irreversible diffusion (extracellular to periplasm), encoded by NODE_1_length_1116565_cov_55_245852_693. MetaNetX MNXR99102.
- Isobutyrate [extracellular space] <=> Isobutyrate [periplasm]. Isobutyrate transport via diffusion (extracellular to periplasm), encoded by NODE_1_length_1116565_cov_55_245852_463. MetaNetX MNXR100778.
- L-Cysteate [extracellular space] <=> L-Cysteate [periplasm]. L-cysteate transport via ABC system  (extracellular to periplasm), encoded by NODE_1_length_1116565_cov_55_245852_463. MetaNetX MNXR101035.
- Maltohexaose [extracellular space] => Maltohexaose [periplasm]. Maltohexaose transport via diffusion (extracellular to periplasm) irreversible, no gene assigned. MetaNetX MNXR101354.
- Octadecanoate (n-C18:0) [extracellular space] => Octadecanoate (n-C18:0) [periplasm]. Octadecanoate transport via facilitated irreversible diffusion (extracellular to periplasm), encoded by NODE_1_length_1116565_cov_55_245852_693. Rhea 39807, 39808; MetaNetX MNXR99109.
- Octadecenoate (n-C18:1) [extracellular space] => Octadecenoate (n-C18:1) [periplasm]. Octadecenoate (n-C18:1) transport via facilitated irreversible diffusion (extracellular to periplasm), encoded by NODE_1_length_1116565_cov_55_245852_693. Rhea 33655, 33656; MetaNetX MNXR99110.
- Oxalate [extracellular space] <=> Oxalate [periplasm]. Oxalate:Formate antiporter (extracellular to periplasm), encoded by NODE_1_length_1116565_cov_55_245852_463. MetaNetX MNXR102238.
- Protoheme [periplasm] => Protoheme [extracellular space]. Protoheme transport irreversible out via diffusion (periplasm to extracellular), no gene assigned. MetaNetX MNXR102625.
- 1-Propanol [extracellular space] <=> 1-Propanol [periplasm]. Propanol transport via diffusion (extracellular to periplasm), encoded by NODE_1_length_1116565_cov_55_245852_463. MetaNetX MNXR103125.
- Pentanoate [extracellular space] <=> Pentanoate [periplasm]. Pentanoate transport via diffusion (extracellular to periplasm), encoded by NODE_1_length_1116565_cov_55_245852_463. MetaNetX MNXR103320.
- H+ [periplasm] + Salmochelin-S4-Fe-III [extracellular space] => H+ [cytosol] + Salmochelin-S4-Fe-III [periplasm]. Salmochelin S4 Fe III transport via ton system extracellular, encoded by (NODE_7_length_249673_cov_62_554416_124 and NODE_7_length_249673_cov_62_554416_125) or (NODE_3_length_535784_cov_66_947266_240 and NODE_7_length_249673_cov_62_554416_124 and NODE_7_length_249673_cov_62_554416_125). MetaNetX MNXR104258.
- Tetradecanoate (n-C14:0) [extracellular space] => Tetradecanoate (n-C14:0) [periplasm]. Tetradecanoate transport via facilitated irreversible diffusion (extracellular to periplasm), encoded by NODE_1_length_1116565_cov_55_245852_693. MetaNetX MNXR99092.
- Tetradecenoate (n-C14:1) [extracellular space] => Tetradecenoate (n-C14:1) [periplasm]. Tetradecenoate transport via facilitated irreversible diffusion (extracellular to periplasm), encoded by NODE_1_length_1116565_cov_55_245852_693. MetaNetX MNXR99096.
- H+ [periplasm] + Tetracycline [periplasm] => H+ [cytosol] + Tetracycline [extracellular space]. Tetracycline transport via TolC system, encoded by NODE_1_length_1116565_cov_55_245852_689 and NODE_2_length_1032879_cov_58_746783_255 and NODE_2_length_1032879_cov_58_746783_256. MetaNetX MNXR104977.
- Novobiocin [extracellular space] <=> Novobiocin [periplasm]. Novobiocin transport via diffusion (extracellular to periplasm), spontaneous (no gene). Rhea 35175, 35176; MetaNetX MNXR102008.
- H+ [periplasm] + Novobiocin [periplasm] => H+ [cytosol] + Novobiocin [extracellular space]. Novobiocin transport via TolC system, encoded by NODE_1_length_1116565_cov_55_245852_689 and NODE_2_length_1032879_cov_58_746783_255 and NODE_2_length_1032879_cov_58_746783_256. MetaNetX MNXR102009.